# Cardiolipin Biosynthesis CL(14:0/20:0/i-20:0/a-25:0) (PW203333)

Organism: Homo sapiens
Category: Metabolic

## Reactions among these elements
1. Dihydroxyacetone phosphate + NADH => Glycerol 3-phosphate + NAD; catalysed by Glycerol-3-phosphate dehydrogenase [NAD(+)], cytoplasmic (GPD1)
2. CDP-DG(14:0/20:0) + Glycerol 3-phosphate => PGP(14:0/20:0) + Cytidine monophosphate; catalysed by CDP-diacylglycerol--glycerol-3-phosphate 3-phosphatidyltransferase, mitochondrial
3. Tetradecanoyl-CoA  + Glycerol 3-phosphate => Coenzyme A + LysoPA(14:0/0:0); catalysed by Glycerol-3-phosphate acyltransferase (GPAM), glycerol-3-phosphate acyltransferase
4. LysoPA(14:0/0:0) + Eicosanoyl-CoA => Coenzyme A + PA(14:0/20:0); catalysed by 1-Acyl-sn-glycerol-3-phosphate acyltransferase epsilon

## Proteins
Glycerol-3-phosphate dehydrogenase [NAD(+)], cytoplasmic (GPD1, P21695); 1-Acyl-sn-glycerol-3-phosphate acyltransferase epsilon (AGPAT5, Q9NUQ2); Phosphatidate cytidylyltransferase 2 (CDS2, O95674); CDP-diacylglycerol--glycerol-3-phosphate 3-phosphatidyltransferase, mitochondrial (PGS1, Q32NB8); Phosphatidylglycerophosphatase and protein-tyrosine phosphatase 1 (PTPMT1, Q8WUK0); Cardiolipin synthase (CRLS1, Q9UJA2); Glycerol-3-phosphate acyltransferase

## Genes in the diagram
GPAM

## Metabolites
CDP-DG(14:0/20:0); CDP-DG(i-20:0/a-25:0); Coenzyme A; Cytidine monophosphate; Cytidine triphosphate; Dihydroxyacetone phosphate; Eicosanoyl-CoA; Glycerol 3-phosphate; Hydrogen Ion; LysoPA(14:0/0:0); NAD; NADH; PA(14:0/20:0); PG(16:0/16:0); PGP(14:0/20:0); Phosphate; Pyrophosphate; Tetradecanoyl-CoA ; Water

## Summary
Cardiolipin (CL) is an important component of the inner mitochondrial membrane where it constitutes about 20% of the total lipid composition. It is essential for the optimal function of numerous enzymes that are involved in mitochondrial energy metabolism (Wikipedia). Cardiolipin biosynthesis occurs mainly in the mitochondria, but there also exists an alternative synthesis route for CDP-diacylglycerol that takes place in the endoplasmic reticulum. This second route may supplement this pathway. All membrane-localized enzymes are coloured dark green in the image. First, dihydroxyacetone phosphate (or glycerone phosphate) from glycolysis is used by the cytosolic enzyme glycerol-3-phosphate dehydrogenase [NAD(+)] to synthesize sn-glycerol 3-phosphate. Second, the mitochondrial outer membrane enzyme glycerol-3-phosphate acyltransferase esterifies an acyl-group to the sn-1 position of sn-glycerol 3-phosphate to form 1-acyl-sn-glycerol 3-phosphate (lysophosphatidic acid or LPA). Third, the enzyme 1-acyl-sn-glycerol-3-phosphate acyltransferase converts LPA into phosphatidic acid (PA or 1,2-diacyl-sn-glycerol 3-phosphate) by esterifying an acyl-group to the sn-2 position of the glycerol backbone. PA is then transferred to the inner mitochondrial membrane to continue cardiolipin synthesis. Fourth, magnesium-dependent phosphatidate cytidylyltransferase catalyzes the conversion of PA into CDP-diacylglycerol. Fifth, CDP-diacylglycerol--glycerol-3-phosphate 3-phosphatidyltransferase synthesizes phosphatidylglycerophosphate (PGP). Sixth, phosphatidylglycerophosphatase and protein-tyrosine phosphatase dephosphorylates PGP to form phosphatidylglycerol (PG). Last, cardiolipin synthase catalyzes the synthesis of cardiolipin by transferring a phosphatidyl group from a second CDP-diacylglycerol to PG. It requires a divalent metal cation cofactor.

## References
PMID 16678169, PMID 21173190, PMID 22409430, PMID 18238778